One subsystem of Lactobacillus namurensis str. Chizuka 01 (Tjmoutinho/Lactobacillus), a genome-scale metabolic model of Levilactobacillus namurensis str. Chizuka 01: 13 reactions and 11 genes.
The model file names no subsystems; reactions are grouped by the subsystem or pathway that their identifiers have in BiGG, VMH, KEGG or MetaCyc, so a group may be only a fragment of its pathway.

reaction | equation | compartment | EC | gene rule | PMID
Creatinine iminohydrolase | H2O + H+ + Creatinine <-> NH3 + N-Methylhydantoin | cytosol | 3.5.4.1, 3.5.4.21 | 1302286_._3_._peg_._346 | -
1-Pyrroline-4-hydroxy-2-carboxylate aminohydrolase (decyclizing) | NH3 + 2,5-Dioxopentanoate -> H2O + H+ + 1-Pyrroline-4-hydroxy-2-carboxylate | cytosol | 3.5.4.22 | 1302286_._3_._peg_._348 | -
L-glutamate 5-semialdehyde dehydratase (spontaneous) | L-Glutamate5-semialdehyde -> H2O + H+ + 1-Pyrroline-5-carboxylate | cytosol | - | - | -
L-Proline:NADP+ 5-oxidoreductase | NADP + L-Proline <-> NADPH + 2 H+ + 1-Pyrroline-5-carboxylate | cytosol | 1.5.1.2 | 1302286_._3_._peg_._1638 | -
L-Proline:NAD+ 5-oxidoreductase | NAD + L-Proline <-> NADH + 2 H+ + 1-Pyrroline-5-carboxylate | cytosol | 1.5.1.2 | 1302286_._3_._peg_._1638 | -
L-Arginine iminohydrolase | H2O + L-Arginine -> NH3 + Citrulline | cytosol | 3.5.3.6 | 1302286_._3_._peg_._1488 or 1302286_._3_._peg_._1488 | -
L-Arginine amidinohydrolase | H2O + L-Arginine -> Ornithine + Urea | cytosol | 3.5.3.1 | 1302286_._3_._peg_._1842 | -
L-Arginine:4-aminobutanoate amidinotransferase | L-Arginine + GABA <-> Ornithine + 4-Guanidinobutanoate | cytosol | 2.1.4.1 | 1302286_._3_._peg_._264 | -
Carbamoyl-phosphate:L-ornithine carbamoyltransferase | Ornithine + Carbamoylphosphate -> Phosphate + H+ + Citrulline | cytosol | 2.1.3.3 | 1302286_._3_._peg_._1489 or 1302286_._3_._peg_._1496 | -
4-Guanidinobutanoate amidinohydrolase | H2O + 4-Guanidinobutanoate <-> Urea + GABA | cytosol | 3.5.3.7 | 1302286_._3_._peg_._673 | -
carbamoyl-phosphate:N2-acetyl-L-ornithine carbamoyltransferase | Carbamoylphosphate + N-Acetylornithine -> Phosphate + H+ + N-Acetyl-L-citrulline | cytosol | 2.1.3.9 | 1302286_._3_._peg_._97 | -
N2-succinyl-L-arginine iminohydrolase (decarboxylating) | 2 H2O + 2 H+ + N2-Succinyl-L-arginine -> CO2 + 2 NH3 + N2-Succinyl-L-ornithine | cytosol | 2.6.1.69, 3.5.3.23 | 1302286_._3_._peg_._1488 | -
Agmatine iminohydrolase | H2O + Agmatine -> NH3 + N-Carbamoylputrescine | cytosol | 3.5.3.12 | 1302286_._3_._peg_._2099 | -

Subsystem: Arginine and proline metabolism